Phenylpropanoid biosynthesis in Cutibacterium acnes HL096PA1
Subsystem of AGORA2 Cutibacterium acnes HL096PA1, a genome-scale metabolic model of Cutibacterium acnes HL096PA1, version 2.01. It holds 4 reactions and 2 genes.

- Coniferaldehyde + Water + Nicotinamide adenine dinucleotide phosphate ⇌ Ferulate + 2 proton + Nicotinamide adenine dinucleotide phosphate - reduced in the cytosol. Coniferyl aldehyde:NADP oxidoreductase, encoded by PAGK_RS01730 or WP_002519990.1.
- Coniferaldehyde + Water + Nicotinamide adenine dinucleotide ⇌ Ferulate + 2 proton + Nicotinamide adenine dinucleotide - reduced in the cytosol. Coniferyl aldehyde:NAD oxidoreductase, encoded by PAGK_RS01730 or WP_002519990.1.
- Water + Nicotinamide adenine dinucleotide phosphate + Sinapaldehyde ⇌ 2 proton + Nicotinamide adenine dinucleotide phosphate - reduced + Sinapate in the cytosol. sinapoyl aldehyde:NADP oxidoreductase, encoded by PAGK_RS01730 or WP_002519990.1.
- Water + Nicotinamide adenine dinucleotide + Sinapaldehyde ⇌ 2 proton + Nicotinamide adenine dinucleotide - reduced + Sinapate in the cytosol. sinapoyl aldehyde:NAD oxidoreductase, encoded by WP_002519990.1 or PAGK_RS01730.